Transport reactions in an unnamed organism (part 4 of 5)
Subsystem of iPC815 (BioModels BIOMD0000001082), a genome-scale metabolic model of an unnamed organism. It holds 622 reactions and 226 genes.
The model assigns no subsystems; reactions are grouped by the KEGG pathway of their KEGG reaction, so a group may be only a fragment of its pathway.

382. Maltotetraose transport via ABC system (periplasm) (MALTTTRabcpp), EC 3.6.3
   ATP [cytosol] + H2O [cytosol] + Maltotetraose [periplasm] → ADP [cytosol] + H+ [cytosol] + Maltotetraose [cytosol] + Phosphate [cytosol]
   Genes: malE [YPO3714] and malF [YPO3715] and malG [YPO3716] and malK [YPO3712]

383. L-Lyxose transport via diffusion (extracellular to periplasm) (LYXtex)
   L-Lyxose [extracellular space] ⇌ L-Lyxose [periplasm]
   Genes: ompC [YPO1222]

384. L-Lyxose transport via proton symport (periplasm) (LYXt2pp)
   H+ [periplasm] + L-Lyxose [periplasm] → H+ [cytosol] + L-Lyxose [cytosol]
   Genes: rhaT [YPO0334]

385. Mannose 6-phosphate transport via diffusion (extracellular to periplasm) (MAN6Ptex)
   D-Mannose 6-phosphate [extracellular space] ⇌ D-Mannose 6-phosphate [periplasm]
   Genes: ompC [YPO1222]

386. Mannose-6-phosphate transport via phosphate antiport (periplasm) (MAN6Pt6_2pp)
   D-Mannose 6-phosphate [periplasm] + 2 Phosphate [cytosol] → D-Mannose 6-phosphate [cytosol] + 2 Phosphate [periplasm]

387. D-Malate transport via diffusion (extracellular to periplasm) (MALDtex)
   D-Malate [extracellular space] ⇌ D-Malate [periplasm]
   Genes: ompC [YPO1222]

388. D-Malate transport via proton symport (2 H) (periplasm) (MALDt2_2pp)
   2 H+ [periplasm] + D-Malate [periplasm] → 2 H+ [cytosol] + D-Malate [cytosol]
   Genes: dctA [YPO3992]

389. 2-O-alpha-mannosyl-D-glycerate transport via diffusion (extracellular to periplasm) (MANGLYCtex)
   2(alpha-D-Mannosyl)-D-glycerate [extracellular space] ⇌ 2(alpha-D-Mannosyl)-D-glycerate [periplasm]
   Genes: ompC [YPO1222]

390. 2-O-alpha-mannosyl-D-glycerate transport via PEP:Pyr PTS (periplasm) (MANGLYCptspp)
   2(alpha-D-Mannosyl)-D-glycerate [periplasm] + Phosphoenolpyruvate [cytosol] → 2(alpha-D-Mannosyl-6-phosphate)-D-glycerate [cytosol] + Pyruvate [cytosol]

391. D-mannose transport via diffusion (extracellular to periplasm) (MANtex)
   D-Mannose [extracellular space] ⇌ D-Mannose [periplasm]
   Genes: ompC [YPO1222]

392. D-mannose transport via PEP:Pyr PTS (periplasm) (MANptspp)
   D-Mannose [periplasm] + Phosphoenolpyruvate [cytosol] → D-Mannose 6-phosphate [cytosol] + Pyruvate [cytosol]
   Genes: gptB [YPO1758] and manY [YPO1757] and manZ [YPO1756] and ptsH [YPO2993]

393. Malate transport via diffusion (extracellular to periplasm) (MALtex)
   L-Malate [extracellular space] ⇌ L-Malate [periplasm]
   Genes: ompC [YPO1222]

394. Malate transport via proton symport (2 H) (periplasm) (MALt2_2pp)
   2 H+ [periplasm] + L-Malate [periplasm] → 2 H+ [cytosol] + L-Malate [cytosol]
   Genes: dctA [YPO3992]

395. Malate transport via proton symport (3 H) (periplasm) (MALt2_3pp)
   3 H+ [periplasm] + L-Malate [periplasm] → 3 H+ [cytosol] + L-Malate [cytosol]
   Genes: dcuA [YPO0347]

396. Maltohexaose transport via diffusion (extracellular to periplasm) irreversible (MALTHXtexi)
   Maltohexaose [extracellular space] → Maltohexaose [periplasm]
   Genes: lamB [YPO3711]

397. Maltohexaose transport via ABC system (periplasm) (MALTHXabcpp)
   ATP [cytosol] + H2O [cytosol] + Maltohexaose [periplasm] → ADP [cytosol] + H+ [cytosol] + Maltohexaose [cytosol] + Phosphate [cytosol]
   Genes: malE [YPO3714] and malF [YPO3715] and malG [YPO3716] and malK [YPO3712]

398. MaltopentaoseMaltotriose transport via diffusion (extracellular to periplasm) irreversible (MALTPTtexi)
   Maltopentaose [extracellular space] → Maltopentaose [periplasm]
   Genes: lamB [YPO3711]

399. Maltopentaose transport via ABC system (periplasm) (MALTPTabcpp)
   ATP [cytosol] + H2O [cytosol] + Maltopentaose [periplasm] → ADP [cytosol] + H+ [cytosol] + Maltopentaose [cytosol] + Phosphate [cytosol]
   Genes: malE [YPO3714] and malF [YPO3715] and malG [YPO3716] and malK [YPO3712]

400. MaltoseMaltotriose transport via diffusion (extracellular to periplasm) irreversible (MALTtexi)
   Maltose [extracellular space] → Maltose [periplasm]
   Genes: lamB [YPO3711]

401. Maltose transport via ABC system (periplasm) (MALTabcpp), EC 3.6.3.19
   ATP [cytosol] + H2O [cytosol] + Maltose [periplasm] → ADP [cytosol] + H+ [cytosol] + Maltose [cytosol] + Phosphate [cytosol]
   Genes: malE [YPO3714] and malF [YPO3715] and malG [YPO3716] and malK [YPO3712]

402. Maltose transport via PEP:Pyr PTS (periplasm) (MALTptspp)
   Maltose [periplasm] + Phosphoenolpyruvate [cytosol] → Maltose 6'-phosphate [cytosol] + Pyruvate [cytosol]
   Genes: crr [YPO2995] and ptsH [YPO2993]

403. Glycero-3-phosphocholine transport via diffusion (extracellular to periplasm) (G3PCtex)
   Sn-Glycero-3-phosphocholine [extracellular space] ⇌ Sn-Glycero-3-phosphocholine [periplasm]
   Genes: ompC [YPO1222]

404. Sn-glycerol-3-phosphocholine transport via ABC system (periplasm) (G3PCabcpp)
   ATP [cytosol] + Sn-Glycero-3-phosphocholine [periplasm] + H2O [cytosol] → ADP [cytosol] + Sn-Glycero-3-phosphocholine [cytosol] + H+ [cytosol] + Phosphate [cytosol]
   Genes: ugpA [YPO3795] and ugpB [YPO3796] and ugpC [YPO3793] and ugpE [YPO3794]

405. S-methyl-L-methionine transport via diffusion (extracellular to periplasm) (MMETtex)
   S-Methyl-L-methionine [extracellular space] ⇌ S-Methyl-L-methionine [periplasm]
   Genes: ompC [YPO1222]

406. S-methylmethionine permease (periplasm) (MMETt2pp)
   H+ [periplasm] + S-Methyl-L-methionine [periplasm] → H+ [cytosol] + S-Methyl-L-methionine [cytosol]

407. Melibiose transport via diffusion (extracellular to periplasm) (MELIBtex)
   Melibiose [extracellular space] → Melibiose [periplasm]
   Genes: ompC [YPO1222] Closed in the default model.

408. Melibiose transport in via symport (periplasm) (MELIBt2pp)
   H+ [periplasm] + Melibiose [periplasm] → H+ [cytosol] + Melibiose [cytosol]
   Genes: YPO0995

409. Mannitol transport via diffusion (extracellular to periplasm) (MNLtex)
   D-Mannitol [extracellular space] ⇌ D-Mannitol [periplasm]
   Genes: ompC [YPO1222]

410. Mannitol transport via PEP:Pyr PTS (periplasm) (MNLptspp)
   D-Mannitol [periplasm] + Phosphoenolpyruvate [cytosol] → D-Mannitol 1-phosphate [cytosol] + Pyruvate [cytosol]
   Genes: mtlA [YPO4068] and ptsH [YPO2993]

411. Manganese (Mn+2) transport via diffusion (extracellular to periplasm) (MNtex)
   Manganese [extracellular space] ⇌ Manganese [periplasm]
   Genes: ompC [YPO1222]

412. Manganese (Mn+2) transport in via proton symport (periplasm) (MNt2pp)
   H+ [periplasm] + Manganese [periplasm] → H+ [cytosol] + Manganese [cytosol]
   Genes: mntH [YPO2982]

413. Manganese (Mn+2) transport out via proton antiport (periplasm) (MN2t3pp)
   H+ [periplasm] + Manganese [cytosol] → H+ [cytosol] + Manganese [periplasm]
   Genes: YPO1129

414. D-methionine transport via diffusion (extracellular to periplasm) (METDtex)
   D-Methionine [extracellular space] ⇌ D-Methionine [periplasm]
   Genes: ompC [YPO1222]

415. D-methionine transport via ABC system (periplasm) (METDabcpp)
   ATP [cytosol] + H2O [cytosol] + D-Methionine [periplasm] → ADP [cytosol] + H+ [cytosol] + D-Methionine [cytosol] + Phosphate [cytosol]
   Genes: YPO1072 and metN [YPO1073]

416. L-methionine S-oxide diffusion (extracellular) (METSOX1tex)
   L-Methionine Sulfoxide [extracellular space] ⇌ L-Methionine Sulfoxide [periplasm]
   Genes: ompC [YPO1222]

417. L-methionine S-oxide transport via ABC system (periplasm) (METSOX1abcpp)
   ATP [cytosol] + H2O [cytosol] + L-Methionine Sulfoxide [periplasm] → ADP [cytosol] + H+ [cytosol] + L-Methionine Sulfoxide [cytosol] + Phosphate [cytosol]

418. Molybdate transport via diffusion (extracellular to periplasm) (MOBDtex)
   Molybdate [extracellular space] ⇌ Molybdate [periplasm]
   Genes: ompC [YPO1222]

419. Molybdate transport via ABC system (periplasm) (MOBDabcpp), EC 3.6.3.29
   ATP [cytosol] + H2O [cytosol] + Molybdate [periplasm] → ADP [cytosol] + H+ [cytosol] + Molybdate [cytosol] + Phosphate [cytosol]
   Genes: (modA [YPO1145] and modB [YPO1146] and modC [YPO1147]) or (cysA [YPO3012] and cysT [YPO3014] and cysW [YPO3013] and cysP [YPO3015]) or (cysA [YPO3012] and cysT [YPO3014] and cysW [YPO3013])

420. L-methionine R-oxide diffusion (extracellular) (METSOX2tex)
   L-methionine-R-sulfoxide [extracellular space] ⇌ L-methionine-R-sulfoxide [periplasm]
   Genes: ompC [YPO1222]

421. L-methionine R-oxide transport via ABC system (periplasm) (METSOX2abcpp)
   ATP [cytosol] + H2O [cytosol] + L-methionine-R-sulfoxide [periplasm] → ADP [cytosol] + H+ [cytosol] + L-methionine-R-sulfoxide [cytosol] + Phosphate [cytosol]

422. Murein polymerizing transglycosylase (MPTG)
   2 Undecaprenyl-diphospho-N-acetylmuramoyl-(N-acetylglucosamine)-L-ala-D-glu-meso-2,6-diaminopimeloyl-D-ala-D-ala [cytosol] → 2 H+ [cytosol] + Two linked disacharide pentapeptide murein units (uncrosslinked, middle of chain) [periplasm] + 2 Undecaprenyl diphosphate [cytosol]
   Genes: mrcB [YPO3393] or mrcA [YPO0145]

423. Murein polymerizing transglycosylase 2 (three linked units) (MPTG2)
   Two linked disacharide pentapeptide murein units (uncrosslinked, middle of chain) [periplasm] + Undecaprenyl-diphospho-N-acetylmuramoyl-(N-acetylglucosamine)-L-ala-D-glu-meso-2,6-diaminopimeloyl-D-ala-D-ala [cytosol] → H+ [cytosol] + Three linked disacharide pentapeptide murein units (uncrosslinked, middle of chain) [periplasm] + Undecaprenyl diphosphate [cytosol]
   Genes: mrcB [YPO3393] or mrcA [YPO0145]

424. Methanesulfonate transport via diffusion (extracellular to periplasm) (MSO3tex)
   Methanesulfonate [extracellular space] ⇌ Methanesulfonate [periplasm]
   Genes: ompC [YPO1222]

425. Methanesulfonate transport via ABC system (periplasm) (MSO3abcpp)
   ATP [cytosol] + H2O [cytosol] + Methanesulfonate [periplasm] → ADP [cytosol] + H+ [cytosol] + Methanesulfonate [cytosol] + Phosphate [cytosol]
   Genes: ssuA [YPO3624] and ssuB [YPO3627] and ssuC [YPO3626]

426. L-methionine transport via diffusion (extracellular to periplasm) (METtex)
   L-Methionine [extracellular space] ⇌ L-Methionine [periplasm]
   Genes: ompC [YPO1222]

427. L-methionine transport via ABC system (periplasm) (METabcpp)
   ATP [cytosol] + H2O [cytosol] + L-Methionine [periplasm] → ADP [cytosol] + H+ [cytosol] + L-Methionine [cytosol] + Phosphate [cytosol]
   Genes: YPO1072 and metN [YPO1073]

428. Magnesium (Mg+2) transport via diffusion (extracellular to periplasm) (MG2tex)
   Magnesium [extracellular space] ⇌ Magnesium [periplasm]
   Genes: ompC [YPO1222]

429. Magnesium (+2) transport in via diffusion (MG2tpp)
   Magnesium [periplasm] → Magnesium [cytosol]
   Genes: corA [YPO3837]

430. Magnesium (Mg+2) ABC transporter (ubtake, periplasm) (MG2uabcpp), EC 3.6.3.2
   ATP [cytosol] + H2O [cytosol] + Magnesium [periplasm] → ADP [cytosol] + H+ [cytosol] + Magnesium [cytosol] + Phosphate [cytosol]
   Genes: mgtB [YPO1661]

431. Nitrious oxide transport via diffusion (extracellular to periplasm) (N2Otex)
   Nitrous oxide [extracellular space] ⇌ Nitrous oxide [periplasm]
   Genes: ompC [YPO1222]

432. Nitrious oxide transport (diffusion) (N2Otpp)
   Nitrous oxide [periplasm] ⇌ Nitrous oxide [cytosol]

433. Glycero-3-phosphoethanolamine transport via diffusion (extracellular to periplasm) (G3PEtex)
   Sn-Glycero-3-phosphoethanolamine [extracellular space] ⇌ Sn-Glycero-3-phosphoethanolamine [periplasm]
   Genes: ompC [YPO1222]

434. Sn-glycerol-3-phosphoethanolamine transport via ABC system (periplasm) (G3PEabcpp)
   ATP [cytosol] + Sn-Glycero-3-phosphoethanolamine [periplasm] + H2O [cytosol] → ADP [cytosol] + Sn-Glycero-3-phosphoethanolamine [cytosol] + H+ [cytosol] + Phosphate [cytosol]
   Genes: ugpA [YPO3795] and ugpB [YPO3796] and ugpC [YPO3793] and ugpE [YPO3794]

435. Myo-inositol phosphate transport via diffusion (extracellular to periplasm) (MINOHPtexi)
   Myo-Inositol hexakisphosphate [extracellular space] → Myo-Inositol hexakisphosphate [periplasm]

436. Nicotinic acid transport via diffusion (extracellular to periplasm) (NACtex)
   Nicotinate [extracellular space] ⇌ Nicotinate [periplasm]
   Genes: ompC [YPO1222]

437. NADH dehydrogenase (ubiquinone-8 & 3 protons) (periplasm) (NADH16pp), EC 1.6.5.3
   4 H+ [cytosol] + NADH [cytosol] + Ubiquinone-8 [cytosol] → 3 H+ [periplasm] + NAD+ [cytosol] + Ubiquinol-8 [cytosol]
   Genes: nuoN [YPO2543] and nuoM [YPO2544] and nuoL [YPO2545] and nuoK [YPO2546] and nuoJ [YPO2547] and nuoI [YPO2548] and nuoH [YPO2549] and nuoG [YPO2550] and nuoF [YPO2551] and nuoE [YPO2552] and nuoD [YPO2553] and nuoB [YPO2554] and nuoA [YPO2555]

438. NADH dehydrogenase (demethylmenaquinone-8 & 3 protons) (periplasm) (NADH18pp), EC 1.6.5.3
   2-Demethylmenaquinone 8 [cytosol] + 4 H+ [cytosol] + NADH [cytosol] → 2-Demethylmenaquinol 8 [cytosol] + 3 H+ [periplasm] + NAD+ [cytosol]
   Genes: nuoN [YPO2543] and nuoM [YPO2544] and nuoL [YPO2545] and nuoK [YPO2546] and nuoJ [YPO2547] and nuoI [YPO2548] and nuoH [YPO2549] and nuoG [YPO2550] and nuoF [YPO2551] and nuoE [YPO2552] and nuoD [YPO2553] and nuoB [YPO2554] and nuoA [YPO2555]

439. Nickel transport via diffusion (extracellular to periplasm) (NI2tex)
   Nickel [extracellular space] ⇌ Nickel [periplasm]
   Genes: ompC [YPO1222]

440. Nickel (+2) transport in via permease (no H+) (NI2tpp)
   Nickel [periplasm] → Nickel [cytosol]
   Genes: corA [YPO3837]

441. Nickle (Ni+2) transport out via proton antiport (periplasm) (NI2t3pp)
   H+ [periplasm] + Nickel [cytosol] → H+ [cytosol] + Nickel [periplasm]
   Genes: YPO1129

442. Nickel transport via ABC system (uptake, periplasm) (NI2uabcpp), EC 3.6.3.24
   ATP [cytosol] + H2O [cytosol] + Nickel [periplasm] → ADP [cytosol] + H+ [cytosol] + Nickel [cytosol] + Phosphate [cytosol]
   Genes: mgtB [YPO1661]

443. Nickle (Ni+2) ABC transporter (periplasm) (NI2abcpp), EC 3.6.3.24
   ATP [cytosol] + H2O [cytosol] + Nickel [cytosol] → ADP [cytosol] + H+ [cytosol] + Nickel [periplasm] + Phosphate [cytosol]
   Genes: zntA [YPO3820]

444. Glycerophoglycerol transport via diffusion (extracellular to periplasm) (G3PGtex)
   Glycerophosphoglycerol [extracellular space] ⇌ Glycerophosphoglycerol [periplasm]
   Genes: ompC [YPO1222]

445. Sn-glycerol-3-phosphoglycerol transport via ABC system (periplasm) (G3PGabcpp)
   ATP [cytosol] + Glycerophosphoglycerol [periplasm] + H2O [cytosol] → ADP [cytosol] + Glycerophosphoglycerol [cytosol] + H+ [cytosol] + Phosphate [cytosol]
   Genes: ugpA [YPO3795] and ugpB [YPO3796] and ugpC [YPO3793] and ugpE [YPO3794]

446. Sodium proton antiporter (H:NA is 1.5) (periplasm) (NAt3_1p5pp)
   3 H+ [periplasm] + 2 Sodium [cytosol] → 3 H+ [cytosol] + 2 Sodium [periplasm]
   Genes: nhaB [YPO2142]

447. NMN transport via diffusion (extracellular to periplasm) (NMNtex)
   NMN [extracellular space] ⇌ NMN [periplasm]
   Genes: ompC [YPO1222]

448. NMN permease (periplasm) (NMNPtpp)
   NMN [periplasm] → NMN [cytosol]
   Genes: pnuC [YPO1128]

449. Sodium proton antiporter (H:NA is 2) (periplasm) (NAt3_2pp)
   2 H+ [periplasm] + Sodium [cytosol] → 2 H+ [cytosol] + Sodium [periplasm]
   Genes: nhaA [YPO0470]

450. Sodium transport out via proton antiport (cytoplasm to periplasm) (NAt3pp)
   H+ [periplasm] + Sodium [cytosol] → H+ [cytosol] + Sodium [periplasm]
   Genes: cmr [YPO4048] or chaA [YPO1958]

451. Sodium transport via diffusion (extracellular to periplasm) (NAtex)
   Sodium [extracellular space] ⇌ Sodium [periplasm]
   Genes: ompC [YPO1222]

452. Nitrate transport via diffusion (extracellular to periplasm) (NO3tex)
   Nitrate [extracellular space] ⇌ Nitrate [periplasm]
   Genes: ompC [YPO1222]

453. Nitrate reductase (Ubiquinol-8) (NO3R1bpp)
   Nitrate [periplasm] + Ubiquinol-8 [cytosol] → H2O [periplasm] + Nitrite [periplasm] + Ubiquinone-8 [cytosol]
   Genes: (napB [YPO3037] and napA [YPO3038]) and napC [YPO3036]

454. Glycero-3-phospho-1-inositol transport via diffusion (extracellular to periplasm) (G3PItex)
   Sn-Glycero-3-phospho-1-inositol [extracellular space] ⇌ Sn-Glycero-3-phospho-1-inositol [periplasm]
   Genes: ompC [YPO1222]

455. Sn-glycerol-3-phosphoethanolamine transport via ABC system (periplasm) (G3PIabcpp)
   ATP [cytosol] + Sn-Glycero-3-phospho-1-inositol [periplasm] + H2O [cytosol] → ADP [cytosol] + Sn-Glycero-3-phospho-1-inositol [cytosol] + H+ [cytosol] + Phosphate [cytosol]
   Genes: ugpA [YPO3795] and ugpB [YPO3796] and ugpC [YPO3793] and ugpE [YPO3794]

456. Ammonia transport via diffusion (extracellular to periplasm) (NH4tex)
   Ammonium [extracellular space] ⇌ Ammonium [periplasm]
   Genes: ompC [YPO1222]

457. Ammonia reversible transport (periplasm) (NH4tpp)
   Ammonium [periplasm] ⇌ Ammonium [cytosol]
   Genes: amtB [YPO3142]

458. Nitric oxide transport via diffusion (extracellular to periplasm) (NOtex)
   Nitric oxide [extracellular space] ⇌ Nitric oxide [periplasm]
   Genes: ompC [YPO1222]

459. NO transport (diffusion) (NOtpp)
   Nitric oxide [periplasm] ⇌ Nitric oxide [cytosol]

460. Glycerophosphserine transport via diffusion (extracellular to periplasm) (G3PStex)
   Glycerophosphoserine [extracellular space] ⇌ Glycerophosphoserine [periplasm]
   Genes: ompC [YPO1222]

461. Sn-glycerol-3-phosphoserine transport via ABC system (periplasm) (G3PSabcpp)
   ATP [cytosol] + Glycerophosphoserine [periplasm] + H2O [cytosol] → ADP [cytosol] + Glycerophosphoserine [cytosol] + H+ [cytosol] + Phosphate [cytosol]
   Genes: ugpA [YPO3795] and ugpB [YPO3796] and ugpC [YPO3793] and ugpE [YPO3794]

462. Orotate transport via diffusion (extracellular to periplasm) (OROTtex)
   Orotate [extracellular space] ⇌ Orotate [periplasm]
   Genes: ompC [YPO1222]

463. Orotate transport via proton symport (2 H) (periplasm) (OROTt2_2pp)
   2 H+ [periplasm] + Orotate [periplasm] → 2 H+ [cytosol] + Orotate [cytosol]
   Genes: dctA [YPO3992]

464. Glucose 6-phosphate transport via diffusion (extracellular to periplasm) (G6Ptex)
   D-Glucose 6-phosphate [extracellular space] ⇌ D-Glucose 6-phosphate [periplasm]
   Genes: ompC [YPO1222]

465. Glucose-6-phosphate transport via phosphate antiport (periplasm) (G6Pt6_2pp)
   D-Glucose 6-phosphate [periplasm] + 2 Phosphate [cytosol] → D-Glucose 6-phosphate [cytosol] + 2 Phosphate [periplasm]

466. D-galactose 1-phosphate transport via diffusion (extracellular to periplasm) (GAL1Ptex)
   Alpha-D-Galactose 1-phosphate [extracellular space] ⇌ Alpha-D-Galactose 1-phosphate [periplasm]
   Genes: ompC [YPO1222]

467. Phosphatidate transport via ABC system (n-C12:0, periplasm) (PA120abcpp)
   ATP [cytosol] + H2O [cytosol] + 1,2-didodecanoyl-sn-glycerol 3-phosphate [cytosol] → ADP [cytosol] + H+ [cytosol] + 1,2-didodecanoyl-sn-glycerol 3-phosphate [periplasm] + Phosphate [cytosol]
   Genes: msbA [YPO1395]

468. Phosphatidate transport via ABC system (n-C14:0, periplasm) (PA140abcpp)
   ATP [cytosol] + H2O [cytosol] + 1,2-ditetradecanoyl-sn-glycerol 3-phosphate [cytosol] → ADP [cytosol] + H+ [cytosol] + 1,2-ditetradecanoyl-sn-glycerol 3-phosphate [periplasm] + Phosphate [cytosol]
   Genes: msbA [YPO1395]

469. Phosphatidate transport via ABC system (n-C14:1, periplasm) (PA141abcpp)
   ATP [cytosol] + H2O [cytosol] + 1,2-ditetradec-7-enoyl-sn-glycerol 3-phosphate [cytosol] → ADP [cytosol] + H+ [cytosol] + 1,2-ditetradec-7-enoyl-sn-glycerol 3-phosphate [periplasm] + Phosphate [cytosol]
   Genes: msbA [YPO1395]

470. Phosphatidate transport via ABC system (n-C16:0, periplasm) (PA160abcpp)
   ATP [cytosol] + H2O [cytosol] + 1,2-dihexadecanoyl-sn-glycerol 3-phosphate [cytosol] → ADP [cytosol] + H+ [cytosol] + 1,2-dihexadecanoyl-sn-glycerol 3-phosphate [periplasm] + Phosphate [cytosol]
   Genes: msbA [YPO1395]

471. Phosphatidate transport via ABC system (n-C16:1, periplasm) (PA161abcpp)
   ATP [cytosol] + H2O [cytosol] + 1,2-dihexadec-9-enoyl-sn-glycerol 3-phosphate [cytosol] → ADP [cytosol] + H+ [cytosol] + 1,2-dihexadec-9-enoyl-sn-glycerol 3-phosphate [periplasm] + Phosphate [cytosol]
   Genes: msbA [YPO1395]

472. Phosphatidate transport via ABC system (n-C18:0, periplasm) (PA180abcpp)
   ATP [cytosol] + H2O [cytosol] + 1,2-dioctadecanoyl-sn-glycerol 3-phosphate [cytosol] → ADP [cytosol] + H+ [cytosol] + 1,2-dioctadecanoyl-sn-glycerol 3-phosphate [periplasm] + Phosphate [cytosol]
   Genes: msbA [YPO1395]

473. Phosphatidate transport via ABC system (n-C18:1, periplasm) (PA181abcpp)
   ATP [cytosol] + H2O [cytosol] + 1,2-dioctadec-11-enoyl-sn-glycerol 3-phosphate [cytosol] → ADP [cytosol] + H+ [cytosol] + 1,2-dioctadec-11-enoyl-sn-glycerol 3-phosphate [periplasm] + Phosphate [cytosol]
   Genes: msbA [YPO1395]

474. Phenethylacetaldehyde transport via diffusion (extracellular to periplasm) (PACALDtex)
   Phenylacetaldehyde [extracellular space] ⇌ Phenylacetaldehyde [periplasm]
   Genes: ompC [YPO1222]

475. Phenylacetaldehyde reversible transport via proton symport (periplasm) (PACALDt2rpp)
   H+ [periplasm] + Phenylacetaldehyde [periplasm] ⇌ H+ [cytosol] + Phenylacetaldehyde [cytosol]

476. Superoxide anion transport via diffusion (extracellular to periplasm) (O2Stex)
   Superoxide anion [extracellular space] ⇌ Superoxide anion [periplasm]
   Genes: ompC [YPO1222]

477. Oxygen transport via diffusion (extracellular to periplasm) (O2tex)
   O2 [extracellular space] ⇌ O2 [periplasm]
   Genes: ompC [YPO1222]

478. O2 transport via diffusion (periplasm) (O2tpp)
   O2 [periplasm] ⇌ O2 [cytosol]

479. Beta D-galactose transport via diffusion (extracellular to periplasm) (GALBDtex)
   Beta D-Galactose [extracellular space] ⇌ Beta D-Galactose [periplasm]
   Genes: ompC [YPO1222]

480. Octadecanoate transport via facilitated irreversible diffusion (extracellular to periplasm) (OCDCAtexi)
   Octadecanoate (n-C18:0) [extracellular space] → Octadecanoate (n-C18:0) [periplasm]
   Genes: fadL [YPO2744]

481. Fatty-acid-CoA ligase (octadecanoate transport via vectoral Co-A coupling) (FACOAL180t2pp)
   ATP [cytosol] + CoA [cytosol] + H+ [periplasm] + Octadecanoate (n-C18:0) [periplasm] → AMP [cytosol] + H+ [cytosol] + Diphosphate [cytosol] + Stearoyl-CoA (n-C18:0CoA) [cytosol]
   Genes: fadD [YPO2074]

482. Octadecenoate (n-C18:1) transport via facilitated irreversible diffusion (extracellular to periplasm) (OCDCEAtexi)
   Octadecenoate (n-C18:1) [extracellular space] → Octadecenoate (n-C18:1) [periplasm]
   Genes: fadL [YPO2744]

483. Fatty-acid-CoA ligase (octadecenoate transport via vectoral Co-A coupling) (FACOAL181t2pp)
   ATP [cytosol] + CoA [cytosol] + H+ [periplasm] + Octadecenoate (n-C18:1) [periplasm] → AMP [cytosol] + H+ [cytosol] + Octadecenoyl-CoA (n-C18:1CoA) [cytosol] + Diphosphate [cytosol]
   Genes: fadD [YPO2074]

484. Octanoate transport via diffusion (extracellular to periplasm) (OCTAtex)
   Octanoate (n-C8:0) [extracellular space] ⇌ Octanoate (n-C8:0) [periplasm]
   Genes: ompC [YPO1222]

485. Fatty-acid-CoA ligase (octanoate transport via vectoral Co-A coupling) (FACOAL80t2pp)
   ATP [cytosol] + CoA [cytosol] + H+ [periplasm] + Octanoate (n-C8:0) [periplasm] → AMP [cytosol] + H+ [cytosol] + Octanoyl-CoA (n-C8:0CoA) [cytosol] + Diphosphate [cytosol]
   Genes: fadD [YPO2074]

486. Phosphatidylethanolamine transport via ABC system (n-C12:0, periplasm) (PE120abcpp)
   ATP [cytosol] + H2O [cytosol] + Phosphatidylethanolamine (didodecanoyl, n-C12:0) [cytosol] → ADP [cytosol] + H+ [cytosol] + Phosphatidylethanolamine (didodecanoyl, n-C12:0) [periplasm] + Phosphate [cytosol]
   Genes: msbA [YPO1395]

487. Phosphatidylethanolamine transport via ABC system (n-C14:0, periplasm) (PE140abcpp)
   ATP [cytosol] + H2O [cytosol] + Phosphatidylethanolamine (ditetradecanoyl, n-C14:0) [cytosol] → ADP [cytosol] + H+ [cytosol] + Phosphatidylethanolamine (ditetradecanoyl, n-C14:0) [periplasm] + Phosphate [cytosol]
   Genes: msbA [YPO1395]

488. Phosphatidylethanolamine transport via ABC system (n-C14:1, periplasm) (PE141abcpp)
   ATP [cytosol] + H2O [cytosol] + Phosphatidylethanolamine (ditetradec-7-enoyl, n-C14:1) [cytosol] → ADP [cytosol] + H+ [cytosol] + Phosphatidylethanolamine (ditetradec-7-enoyl, n-C14:1) [periplasm] + Phosphate [cytosol]
   Genes: msbA [YPO1395]

489. Phosphatidylethanolamine transport via ABC system (n-C16:0, periplasm) (PE160abcpp)
   ATP [cytosol] + H2O [cytosol] + Phosphatidylethanolamine (dihexadecanoyl, n-C16:0) [cytosol] → ADP [cytosol] + H+ [cytosol] + Phosphatidylethanolamine (dihexadecanoyl, n-C16:0) [periplasm] + Phosphate [cytosol]
   Genes: msbA [YPO1395]

490. Phosphatidylethanolamine transport via ABC system (n-C16:1, periplasm) (PE161abcpp)
   ATP [cytosol] + H2O [cytosol] + Phosphatidylethanolamine (dihexadec-9enoyl, n-C16:1) [cytosol] → ADP [cytosol] + H+ [cytosol] + Phosphatidylethanolamine (dihexadec-9enoyl, n-C16:1) [periplasm] + Phosphate [cytosol]
   Genes: msbA [YPO1395]

491. Phosphatidylethanolamine transport via ABC system (n-C18:0, periplasm) (PE180abcpp)
   ATP [cytosol] + H2O [cytosol] + Phosphatidylethanolamine (dioctadecanoyl, n-C18:0) [cytosol] → ADP [cytosol] + H+ [cytosol] + Phosphatidylethanolamine (dioctadecanoyl, n-C18:0) [periplasm] + Phosphate [cytosol]
   Genes: msbA [YPO1395]

492. Phosphatidylethanolamine transport via ABC system (n-C18:1, periplasm) (PE181abcpp)
   ATP [cytosol] + H2O [cytosol] + Phosphatidylethanolamine (dioctadec-11-enoyl, n-C18:1) [cytosol] → ADP [cytosol] + H+ [cytosol] + Phosphatidylethanolamine (dioctadec-11-enoyl, n-C18:1) [periplasm] + Phosphate [cytosol]
   Genes: msbA [YPO1395]

493. Phenethylamine transport via diffusion (extracellular to periplasm) (PEAMNtex)
   Phenethylamine [extracellular space] ⇌ Phenethylamine [periplasm]
   Genes: ompC [YPO1222]

494. Phosphatidylglycerol transport via ABC system (n-C12:0, periplasm) (PG120abcpp)
   ATP [cytosol] + H2O [cytosol] + Phosphatidylglycerol (didodecanoyl, n-C12:0) [cytosol] → ADP [cytosol] + H+ [cytosol] + Phosphatidylglycerol (didodecanoyl, n-C12:0) [periplasm] + Phosphate [cytosol]
   Genes: msbA [YPO1395]

495. Phosphatidylglycerol transport via ABC system (n-C14:0, periplasm) (PG140abcpp)
   ATP [cytosol] + H2O [cytosol] + Phosphatidylglycerol (ditetradecanoyl, n-C14:0) [cytosol] → ADP [cytosol] + H+ [cytosol] + Phosphatidylglycerol (ditetradecanoyl, n-C14:0) [periplasm] + Phosphate [cytosol]
   Genes: msbA [YPO1395]

496. Phosphatidylglycerol transport via ABC system (n-C14:1, periplasm) (PG141abcpp)
   ATP [cytosol] + H2O [cytosol] + Phosphatidylglycerol (ditetradec-7-enoyl, n-C14:1) [cytosol] → ADP [cytosol] + H+ [cytosol] + Phosphatidylglycerol (ditetradec-7-enoyl, n-C14:1) [periplasm] + Phosphate [cytosol]
   Genes: msbA [YPO1395]

497. Phosphatidylglycerol transport via ABC system (n-C16:0, periplasm) (PG160abcpp)
   ATP [cytosol] + H2O [cytosol] + Phosphatidylglycerol (dihexadecanoyl, n-C16:0) [cytosol] → ADP [cytosol] + H+ [cytosol] + Phosphatidylglycerol (dihexadecanoyl, n-C16:0) [periplasm] + Phosphate [cytosol]
   Genes: msbA [YPO1395]